# De Novo Triacylglycerol Biosynthesis TG(16:1(9Z)/22:1(13Z)/18:4(6Z,9Z,12Z,15Z)) (SMP0021417, PW022292)

Organism: Homo sapiens
Category: Metabolic

## Summary
A triglyceride (TG, triacylglycerol, TAG, or triacylglyceride) is an ester derived from glycerol and three fatty acids. Triglycerides are the main constituents of body fat in humans and other animals, as well as vegetable fat. They are also present in the blood to enable the bidirectional transference of adipose fat and blood glucose from the liver, and are a major component of human skin oils. (Wikipedia) De novo biosynthesis of triglycerides is also known as the phosphatidic acid pathway, and it is mainly associated with the liver and adipose tissue. All membrane-localized enzymes are coloured dark green in the image. First, dihydroxyacetone phosphate (or glycerone phosphate) from glycolysis is used by the cytosolic enzyme glycerol-3-phosphate dehydrogenase [NAD(+)] to synthesize sn-glycerol 3-phosphate. Second, the mitochondrial outer membrane enzyme glycerol-3-phosphate acyltransferase esterifies an acyl-group to the sn-1 position of sn-glycerol 3-phosphate to form 1-acyl-sn-glycerol 3-phosphate (lysophosphatidic acid or LPA). The next three steps are localized to the endoplasmic reticulum membrane. The enzyme 1-acyl-sn-glycerol-3-phosphate acyltransferase converts LPA into phosphatidic acid (1,2-diacyl-sn-glycerol 3-phosphate) by esterifying an acyl-group to the sn-2 position of the glycerol backbone. Next, magnesium-dependent phosphatidate phosphatase catalyzes the conversion of phosphatidic acid into diacylglycerol. Last, the enzyme diacylglycerol O-acyltransferase synthesizes triacylglycerol from diacylglycerol and a fatty acyl-CoA.

## Reactions and transport
1. NADH + Dihydroxyacetone phosphate + Hydrogen Ion => NAD + Glycerol 3-phosphate; catalysed by Glycerol-3-phosphate dehydrogenase [NAD(+)], cytoplasmic (GPD1)
2. Palmitoleyl-CoA + Glycerol 3-phosphate => Coenzyme A + LPA(16:1(9Z)/0:0); catalysed by Glycerol-3-phosphate acyltransferase 1, mitochondrial (GPAM)
3. LPA(16:1(9Z)/0:0) + Erucoyl-CoA => Coenzyme A + PA(16:1(9Z)/22:1(13Z)); catalysed by 1-acyl-sn-glycerol-3-phosphate acyltransferase alpha (AGPAT1)
4. Water + PA(16:1(9Z)/22:1(13Z)) => DG(16:1(9Z)/22:1(13Z)/0:0) + Phosphate; catalysed by Phosphatidate phosphatase LPIN1 (LPIN1)
5. DG(16:1(9Z)/22:1(13Z)/0:0) + Stearidonoyl-CoA => Coenzyme A + TG(16:1(9Z)/22:1(13Z)/18:4(6Z,9Z,12Z,15Z)); catalysed by Diacylglycerol O-acyltransferase 1 (DGAT1)

## Linked pathways
Glycolysis via Dihydroxyacetone phosphate

## Proteins
Glycerol-3-phosphate acyltransferase 1, mitochondrial (GPAM, Q9HCL2); Glycerol-3-phosphate dehydrogenase [NAD(+)], cytoplasmic (GPD1, P21695); 1-acyl-sn-glycerol-3-phosphate acyltransferase alpha (AGPAT1, Q99943); Diacylglycerol O-acyltransferase 1 (DGAT1, O75907); Phosphatidate phosphatase LPIN1 (LPIN1, Q14693)

## Metabolites
Coenzyme A; DG(16:1(9Z)/22:1(13Z)/0:0); Dihydroxyacetone phosphate; Erucoyl-CoA; Glycerol 3-phosphate; Hydrogen Ion; LPA(16:1(9Z)/0:0); NAD; NADH; PA(16:1(9Z)/22:1(13Z)); Palmitoleyl-CoA; Phosphate; Stearidonoyl-CoA; TG(16:1(9Z)/22:1(13Z)/18:4(6Z,9Z,12Z,15Z)); Water

## References
PMID 18238778, PMID 21873652, PMID 16214399, PMID 8944226, PMID 24549054, PMID 7772607, PMID 14702039, PMID 17974005